Cardiolipin Biosynthesis CL(a-13:0/16:0/i-17:0/i-20:0) (SMP0685082)

Organism: Rattus norvegicus
Category: Metabolite Pathway / Metabolic
Propagated by homology from SMP0234817

Summary
Cardiolipin (CL) is an important component of the inner mitochondrial membrane where it constitutes about 20% of the total lipid composition. It is essential for the optimal function of numerous enzymes that are involved in mitochondrial energy metabolism (Wikipedia). Cardiolipin biosynthesis occurs mainly in the mitochondria, but there also exists an alternative synthesis route for CDP-diacylglycerol that takes place in the endoplasmic reticulum. This second route may supplement this pathway. All membrane-localized enzymes are coloured dark green in the image. First, dihydroxyacetone phosphate (or glycerone phosphate) from glycolysis is used by the cytosolic enzyme glycerol-3-phosphate dehydrogenase [NAD(+)] to synthesize sn-glycerol 3-phosphate. Second, the mitochondrial outer membrane enzyme glycerol-3-phosphate acyltransferase esterifies an acyl-group to the sn-1 position of sn-glycerol 3-phosphate to form 1-acyl-sn-glycerol 3-phosphate (lysophosphatidic acid or LPA). Third, the enzyme 1-acyl-sn-glycerol-3-phosphate acyltransferase converts LPA into phosphatidic acid (PA or 1,2-diacyl-sn-glycerol 3-phosphate) by esterifying an acyl-group to the sn-2 position of the glycerol backbone. PA is then transferred to the inner mitochondrial membrane to continue cardiolipin synthesis. Fourth, magnesium-dependent phosphatidate cytidylyltransferase catalyzes the conversion of PA into CDP-diacylglycerol. Fifth, CDP-diacylglycerol--glycerol-3-phosphate 3-phosphatidyltransferase synthesizes phosphatidylglycerophosphate (PGP). Sixth, phosphatidylglycerophosphatase and protein-tyrosine phosphatase dephosphorylates PGP to form phosphatidylglycerol (PG). Last, cardiolipin synthase catalyzes the synthesis of cardiolipin by transferring a phosphatidyl group from a second CDP-diacylglycerol to PG. It requires a divalent metal cation cofactor.

References
PMID 15057822, PMID 22673903, PMID 15489334, PMID 15632090